Selenocompound metabolism in Mageeibacillus indolicus UPII9-5
Subsystem of 699246.3 (emmamglass/ProbioticsAndWomensHealth), a genome-scale metabolic model of Mageeibacillus indolicus UPII9-5. It holds 6 reactions and 16 genes.
The model file names no subsystems; reactions are grouped by the subsystem or pathway that their identifiers have in BiGG, VMH, KEGG or MetaCyc, so a group may be only a fragment of its pathway.
Identifiers like rpd:RPD_1153 are KEGG genes, often of other species, which seem to stand in for this genome's matching genes.

- Selenate + ATP ⇌ PPi + Adenylylselenate in the cytosol. ATP:selenate adenylyltransferase (EC 2.7.7.4), encoded by rpd:RPD_1153 or nio:NITINOP_1277 or brk:CWS35_01960 or apt:APA01_11630 or och:CES85_5323 or star:G3545_22785 or pmob:HG718_01310.
- Selenite + 3 NADPH + 4 H+ ⇌ Selenide + 3 H2O + 3 NADP in the cytosol. Hydrogen selenide:NADP+ oxidoreductase (EC 1.8.1.-, 1.8.1.9), encoded by clo:HMPREF0868_1363 or clo:HMPREF0868_1625 or tfa:BW733_11380 or pbk:Back11_40560.
- Methylselenic acid + 2 NADPH + 3 H+ ⇌ Methaneselenol + 2 H2O + 2 NADP in the cytosol. methaneselenol:NADP+ oxidoreductase (EC 1.8.1.9), encoded by clo:HMPREF0868_1363 or clo:HMPREF0868_1625 or tfa:BW733_11380 or pbk:Back11_40560.
- Selenomethionine + H2O ⇌ Methaneselenol + NH3 + 2-Oxobutyrate in the cytosol. Selenomethionine methanethiol-lyase (deaminating) (EC 4.4.1.1, 4.4.1.11), encoded by psw:LK03_09950.
- Selenocystathionine + H2O ⇌ Selenohomocysteine + NH3 + Pyruvate in the cytosol. Selenocystathionine L-homocysteine-lyase (deaminating) (EC 4.4.1.8), encoded by clo:HMPREF0868_0575 or clo:HMPREF0868_0214 or clo:HMPREF0868_0274.
- 5-Methyltetrahydropteroyltri-L-glutamate + Selenohomocysteine ⇌ Tetrahydropteroyltri-L-glutamate + Selenomethionine in the cytosol. 5-methyltetrahydropteroyltri-L-glutamate:L-selenohomocysteine Se-methyltransferase (EC 2.1.1.13, 2.1.1.14), encoded by daa:AKL17_2636.